AGORA2 Streptococcus agalactiae FSL F2 343: Pyruvate metabolism
Organism: Streptococcus agalactiae FSL F2 343
23 reactions and 37 genes.

- Aminoacetaldehyde + Water + Nicotinamide adenine dinucleotide <=> Glycine + 2 proton + Nicotinamide adenine dinucleotide - reduced in the cytosol. aldehyde dehydrogenase (aminoacetaldehyde, nad[c]) (EC 1.2.1.3), encoded by WP_000323650.1.
- Acetate + ATP <=> Acetyl phosphate + ADP in the cytosol. acetate kinase (EC 2.7.2.1), encoded by WP_000047535.1 or SAG0042_RS121035.
- Acetyl-CoA + hydrogenphosphate <=> Acetyl phosphate + Coenzyme A in the cytosol. phosphotransacetylase (EC 2.3.1.8), encoded by SAG0042_RS116225 or WP_032455382.1.
- (R)-Acetoin + Nicotinamide adenine dinucleotide => Diacetyl + proton + Nicotinamide adenine dinucleotide - reduced in the cytosol. acetoin dehydrogenase (EC 1.1.1.5), encoded by SAG0042_RS117765.
- (R)-Acetoin <=> (S)-Acetoin in the cytosol. (R)-Acetoin racemase, encoded by WP_000106179.1 or SAG0042_RS118055.
- D-Glyceraldehyde + proton + Nicotinamide adenine dinucleotide - reduced <=> Glycerol + Nicotinamide adenine dinucleotide in the cytosol. alcohol dehydrogenase (glycerol) (EC 1.1.1.1), encoded by QOR44_RS07990 or SAG0042_RS116505 or SAG0042_RS116510.
- L-lactate => Acetaldehyde + Formate in the cytosol. S lactate acetaldehyde lyase formate forming, encoded by SAG0042_RS116665.
- Acetaldehyde + Coenzyme A + Nicotinamide adenine dinucleotide <=> Acetyl-CoA + proton + Nicotinamide adenine dinucleotide - reduced in the cytosol. acetaldehyde dehydrogenase (acetylating) (EC 1.2.1.10), encoded by SAG0042_RS116505.
- Acetyl-CoA + Carboxybiotin-carboxyl-carrier protein => Holocarboxylase (biotin covalent bound to Lys residue of apoC) + Malonyl-CoA in the cytosol. Acetyl-CoA:carbon-dioxide ligase (ADP-forming) (EC 6.4.1.2), encoded by SAG0042_RS115695 and SAG0042_RS115690.
- 2 Ferricytochrome c + L-lactate => 2 Ferrocytochrome C + 2 proton + Pyruvate in the cytosol. L-Lactate dehydrogenase, irreversible, encoded by WP_000197049.1 or SAG0042_RS115060 or SAG0042_RS112445 or QOR44_RS04470.
- 2-Oxobutanoate + proton + Pyruvate => (S)-2-Aceto-2-hydroxybutanoate + Carbon dioxide in the cytosol. 2-aceto-2-hydroxybutanoate synthase (EC 2.2.1.6), encoded by WP_000140346.1.
- D-lactate + Nicotinamide adenine dinucleotide <=> proton + Nicotinamide adenine dinucleotide - reduced + Pyruvate in the cytosol. D-Lactate Dehydrogenase (EC 1.1.1.28), encoded by SAG0042_RS111315 or SAG0042_RS111315.
- Coenzyme A + Pyruvate => Acetyl-CoA + Formate in the cytosol. pyruvate formate lyase (EC 2.3.1.54), encoded by (SAG0042_RS120565 or SAG0042_RS113345) or (SAG0042_RS119825 or SAG0042_RS120535).
- L-lactate + Ubiquinone-8 => Pyruvate + Ubiquinol-8 in the cytosol. L-Lactate dehydrogenase (ubiquinone) (EC 1.1.2.3), encoded by SAG0042_RS115060 or SAG0042_RS112445 or QOR44_RS04470 or WP_000197049.1.
- L-lactate + Menaquinone 8 => Menaquinol 8 + Pyruvate in the cytosol. L-Lactate dehydrogenase (menaquinone) (EC 1.1.2.3), encoded by WP_000197049.1 or QOR44_RS04470 or SAG0042_RS112445 or SAG0042_RS115060.
- L-malate + Nicotinamide adenine dinucleotide phosphate => Carbon dioxide + Nicotinamide adenine dinucleotide phosphate - reduced + Pyruvate in the cytosol. Malic Enzyme (NADP) (EC 1.1.1.40), encoded by SAG0042_RS118500.
- proton + Oxaloacetate + hydrogenphosphate <=> Carbon dioxide + Water + Phosphoenolpyruvate in the cytosol. phosphoenolpyruvate carboxylase, reversible (EC 4.1.1.31), encoded by WP_000019267.1 or SAG0042_RS111630.
- glycerone + Phosphoenolpyruvate => Dihydroxyacetone phosphate + Pyruvate in the cytosol. Dihydroxyacetone phosphotransferase (EC 2.7.1.121), encoded by SAG0042_RS113720 or SAG0042_RS113720 or SAG0042_RS113725 or SAG0042_RS113730.
- Acetate + Diphosphate => Acetyl phosphate + hydrogenphosphate in the cytosol. Pyrophosphate:acetate phosphotransferase, encoded by WP_000237848.1 or SAG0042_RS116935 or SAG0042_RS117140 or arcC.
- 2 Ferricytochrome c + D-lactate => 2 Ferrocytochrome C + 2 proton + Pyruvate in the cytosol. D-Lactate dehydrogenase irreversible (EC 1.1.2.4, 1.1.2.5), encoded by SAG0042_RS111315.
- Water + (R)-S-lactoylglutathionate(1-) => Reduced glutathione + proton + D-lactate in the cytosol. Hydroxyacylglutathione Hydrolase (EC 3.1.2.6), encoded by SAG0042_RS117760.
- Reduced glutathione + methylglyoxal => (R)-S-lactoylglutathionate(1-) in the cytosol. Lactoylglutathione Lyase (EC 4.4.1.5), encoded by SAG0042_RS114460 or gloA.
- D-lactate + Ubiquinone-8 => Pyruvate + Ubiquinol-8 in the cytosol. D-lactate dehydrogenase (EC 1.1.2.4), encoded by SAG0042_RS111315.